Fatty acid synthesis in Cutibacterium acnes HL002PA2
Subsystem of AGORA2 Cutibacterium acnes HL002PA2, a genome-scale metabolic model of Cutibacterium acnes HL002PA2, version 2.01. It holds 117 reactions and 10 genes.

reaction | equation | compartment | EC | gene rule | PMID
2-methylpropionyl-ACPmalonyl-[acyl-carrier-protein] C-acyltransferase (decarboxylating) | 2-methylpropionyl-ACP,isobutyryl-ACP + proton + Malonyl-[acyl-carrier protein] -> 4-methyl-3-oxo-pentanoyl-ACP + acyl carrier protein + Carbon dioxide | cytosol | 2.3.1.41 | HMPREF9614_RS01975 and HMPREF9614_RS01985 | -
4-methyl-3-oxo-pentanoyl-ACPNADP+ oxidoreductase | 4-methyl-3-oxo-pentanoyl-ACP + proton + Nicotinamide adenine dinucleotide phosphate - reduced <-> 4-methyl-3-hydroxy-pentanoyl-ACP + Nicotinamide adenine dinucleotide phosphate | cytosol | 1.1.1.100 | HMPREF9614_RS07700 or HMPREF9614_RS04540 or HMPREF9614_RS10040 | -
3-methylbutanoyl-ACPmalonyl-[acyl-carrier-protein] C-acyltransferase (decarboxylating) | 3-methylbutanoyl-ACP,isovaleryl-ACP + proton + Malonyl-[acyl-carrier protein] -> 5-methyl-3-oxo-hexanoyl-ACP + acyl carrier protein + Carbon dioxide | cytosol | 2.3.1.41 | HMPREF9614_RS01985 and HMPREF9614_RS01975 | -
5-methyl-3-oxo-hexanoyl-ACPNADP+ oxidoreductase | 5-methyl-3-oxo-hexanoyl-ACP + proton + Nicotinamide adenine dinucleotide phosphate - reduced <-> 5-methyl-3-hydroxy-hexanoyl-ACP + Nicotinamide adenine dinucleotide phosphate | cytosol | 1.1.1.100 | HMPREF9614_RS10040 or HMPREF9614_RS04540 or HMPREF9614_RS07700 | -
5-methyl-3-hydroxy-hexanoyl-ACP hydro-lyase | 5-methyl-3-hydroxy-hexanoyl-ACP -> 5-methyl-trans-hex-2-enoyl-ACP + Water | cytosol | 4.2.1.59 | - | -
5-methyl-trans-hex-2-enoyl-ACPNAD+ oxidoreductase (A-specific) | 5-methyl-trans-hex-2-enoyl-ACP + proton + Nicotinamide adenine dinucleotide - reduced -> 5-methyl-hexanoyl-ACP + Nicotinamide adenine dinucleotide | cytosol | 1.3.1.9 | HMPREF9614_RS10045 | -
5-methyl-hexanoyl-ACPmalonyl-[acyl-carrier-protein] C-acyltransferase (decarboxylating) | 5-methyl-hexanoyl-ACP + proton + Malonyl-[acyl-carrier protein] -> 7-methyl-3-oxo-octanoyl-ACP + acyl carrier protein + Carbon dioxide | cytosol | 2.3.1.41 | HMPREF9614_RS01985 and HMPREF9614_RS01975 | -
7-methyl-3-oxo-octanoyl-ACPNADP+ oxidoreductase | 7-methyl-3-oxo-octanoyl-ACP + proton + Nicotinamide adenine dinucleotide phosphate - reduced <-> 7-methyl-3-hydroxy-octanoyl-ACP + Nicotinamide adenine dinucleotide phosphate | cytosol | 1.1.1.100 | HMPREF9614_RS04540 or HMPREF9614_RS07700 or HMPREF9614_RS10040 | -
7-methyl-3-hydroxy-octanoyl-ACP hydro-lyase | 7-methyl-3-hydroxy-octanoyl-ACP -> 7-methyl-trans-oct-2-enoyl-ACP + Water | cytosol | 4.2.1.59 | - | -
7-methyl-trans-oct-2-enoyl-ACPNAD+ oxidoreductase (A-specific) | 7-methyl-trans-oct-2-enoyl-ACP + proton + Nicotinamide adenine dinucleotide - reduced -> 7-methyl-octanoyl-ACP + Nicotinamide adenine dinucleotide | cytosol | 1.3.1.9 | HMPREF9614_RS10045 | -
7-methyl-octanoyl-ACPmalonyl-[acyl-carrier-protein] C-acyltransferase (decarboxylating) | 7-methyl-octanoyl-ACP + proton + Malonyl-[acyl-carrier protein] -> 9-methyl-3-oxo-decanoyl-ACP + acyl carrier protein + Carbon dioxide | cytosol | 2.3.1.41 | HMPREF9614_RS01975 and HMPREF9614_RS01985 | -
9-methyl-3-oxo-decanoyl-ACPNADP+ oxidoreductase | 9-methyl-3-oxo-decanoyl-ACP + proton + Nicotinamide adenine dinucleotide phosphate - reduced <-> 9-methyl-3-hydroxy-decanoyl-ACP + Nicotinamide adenine dinucleotide phosphate | cytosol | 1.1.1.100 | HMPREF9614_RS10040 or HMPREF9614_RS07700 or HMPREF9614_RS04540 | -
9-methyl-3-hydroxy-decanoyl-ACP hydro-lyase | 9-methyl-3-hydroxy-decanoyl-ACP -> 9-methyl-trans-dec-2-enoyl-ACP + Water | cytosol | 4.2.1.59 | - | -
9-methyl-trans-dec-2-enoyl-ACPNAD+ oxidoreductase (A-specific) | 9-methyl-trans-dec-2-enoyl-ACP + proton + Nicotinamide adenine dinucleotide - reduced -> 9-methyl-decanoyl-ACP + Nicotinamide adenine dinucleotide | cytosol | 1.3.1.9 | HMPREF9614_RS10045 | -
9-methyl-decanoyl-ACPmalonyl-[acyl-carrier-protein] C-acyltransferase (decarboxylating) | 9-methyl-decanoyl-ACP + proton + Malonyl-[acyl-carrier protein] -> 11-methyl-3-oxo-dodecanoyl-ACP + acyl carrier protein + Carbon dioxide | cytosol | 2.3.1.41 | HMPREF9614_RS01985 and HMPREF9614_RS01975 | -
11-methyl-3-oxo-dodecanoyl-ACPNADP+ oxidoreductase | 11-methyl-3-oxo-dodecanoyl-ACP + proton + Nicotinamide adenine dinucleotide phosphate - reduced <-> 11-methyl-3-hydroxy-dodecanoyl-ACP + Nicotinamide adenine dinucleotide phosphate | cytosol | 1.1.1.100 | HMPREF9614_RS04540 or HMPREF9614_RS07700 or HMPREF9614_RS10040 | -
11-methyl-3-hydroxy-dodecanoyl-ACP hydro-lyase | 11-methyl-3-hydroxy-dodecanoyl-ACP -> 11-methyl-trans-dodec-2-enoyl-ACP + Water | cytosol | 4.2.1.59 | - | -
11-methyl-trans-dodec-2-enoyl-ACPNAD+ oxidoreductase (A-specific) | 11-methyl-trans-dodec-2-enoyl-ACP + proton + Nicotinamide adenine dinucleotide - reduced -> 11-methyl-dodecanoyl-ACP + Nicotinamide adenine dinucleotide | cytosol | 1.3.1.9 | HMPREF9614_RS10045 | -
11-methyl-dodecanoyl-ACPmalonyl-[acyl-carrier-protein] C-acyltransferase (decarboxylating) | 11-methyl-dodecanoyl-ACP + proton + Malonyl-[acyl-carrier protein] -> 13-methyl-3-oxo-tetra-decanoyl-ACP + acyl carrier protein + Carbon dioxide | cytosol | 2.3.1.41 | HMPREF9614_RS01985 and HMPREF9614_RS01975 | -
13-methyl-3-oxo-tetra-decanoyl-ACPNADP+ oxidoreductase | 13-methyl-3-oxo-tetra-decanoyl-ACP + proton + Nicotinamide adenine dinucleotide phosphate - reduced <-> 13-methyl-3-hydroxy-tetra-decanoyl-ACP + Nicotinamide adenine dinucleotide phosphate | cytosol | 1.1.1.100 | HMPREF9614_RS04540 or HMPREF9614_RS07700 or HMPREF9614_RS10040 | -
13-methyl-3-hydroxy-tetra-decanoyl-ACP hydro-lyase | 13-methyl-3-hydroxy-tetra-decanoyl-ACP -> 13-methyl-trans-tetra-dec-2-enoyl-ACP + Water | cytosol | 4.2.1.59 | - | -
13-methyl-trans-tetra-dec-2-enoyl-ACPNAD+ oxidoreductase (A-specific) | 13-methyl-trans-tetra-dec-2-enoyl-ACP + proton + Nicotinamide adenine dinucleotide - reduced -> 13-methyl-tetra-decanoyl-ACP + Nicotinamide adenine dinucleotide | cytosol | 1.3.1.9 | HMPREF9614_RS10045 | -
13-methyl-tetra-decanoyl-ACPmalonyl-[acyl-carrier-protein] C-acyltransferase (decarboxylating) | 13-methyl-tetra-decanoyl-ACP + proton + Malonyl-[acyl-carrier protein] -> 15-methyl-3-oxo-hexa-decanoyl-ACP + acyl carrier protein + Carbon dioxide | cytosol | 2.3.1.41 | HMPREF9614_RS01975 and HMPREF9614_RS01985 | -
15-methyl-3-oxo-hexa-decanoyl-ACPNADP+ oxidoreductase | 15-methyl-3-oxo-hexa-decanoyl-ACP + proton + Nicotinamide adenine dinucleotide phosphate - reduced <-> 15-methyl-3-hydroxy-hexa-decanoyl-ACP + Nicotinamide adenine dinucleotide phosphate | cytosol | 1.1.1.100 | HMPREF9614_RS10040 or HMPREF9614_RS07700 or HMPREF9614_RS04540 | -
15-methyl-3-hydroxy-hexa-decanoyl-ACP hydro-lyase | 15-methyl-3-hydroxy-hexa-decanoyl-ACP -> 15-methyl-trans-hexa-dec-2-enoyl-ACP + Water | cytosol | 4.2.1.59 | - | -
15-methyl-trans-hexa-dec-2-enoyl-ACPNAD+ oxidoreductase (A-specific) | 15-methyl-trans-hexa-dec-2-enoyl-ACP + proton + Nicotinamide adenine dinucleotide - reduced -> 15-methyl-hexa-decanoyl-ACP + Nicotinamide adenine dinucleotide | cytosol | 1.3.1.9 | HMPREF9614_RS10045 | -
4-methyl-3-oxo-hexanoyl-ACPmalonyl-[acyl-carrier-protein] C-acyltransferase (decarboxylating) | 2-methylbutanoyl-ACP,2-methylbutyryl-ACP + proton + Malonyl-[acyl-carrier protein] -> 4-methyl-3-oxo-hexanoyl-ACP + acyl carrier protein + Carbon dioxide | cytosol | 2.3.1.41 | HMPREF9614_RS01975 and HMPREF9614_RS01985 | -
4-methyl-3-oxo-hexanoyl-ACPNADP+ oxidoreductase | 4-methyl-3-oxo-hexanoyl-ACP + proton + Nicotinamide adenine dinucleotide phosphate - reduced <-> 4-methyl-3-hydroxy-hexanoyl-ACP + Nicotinamide adenine dinucleotide phosphate | cytosol | 1.1.1.100 | HMPREF9614_RS10040 or HMPREF9614_RS07700 or HMPREF9614_RS04540 | -
4-methyl-3-hydroxy-hexanoyl-ACP hydro-lyase | 4-methyl-3-hydroxy-hexanoyl-ACP -> 4-methyl-trans-hex-2-enoyl-ACP + Water | cytosol | 4.2.1.59 | - | -
4-methyl-trans-hex-2-enoyl-ACPNAD+ oxidoreductase (A-specific) | 4-methyl-trans-hex-2-enoyl-ACP + proton + Nicotinamide adenine dinucleotide - reduced -> 4-methyl-hexanoyl-ACP + Nicotinamide adenine dinucleotide | cytosol | 1.3.1.9 | HMPREF9614_RS10045 | -
4-methyl-hexanoyl-ACPmalonyl-[acyl-carrier-protein] C-acyltransferase (decarboxylating) | 4-methyl-hexanoyl-ACP + proton + Malonyl-[acyl-carrier protein] -> 6-methyl-3-oxo-octanoyl-ACP + acyl carrier protein + Carbon dioxide | cytosol | 2.3.1.41 | HMPREF9614_RS01985 and HMPREF9614_RS01975 | -
6-methyl-3-oxo-octanoyl-ACPNADP+ oxidoreductase | 6-methyl-3-oxo-octanoyl-ACP + proton + Nicotinamide adenine dinucleotide phosphate - reduced <-> 6-methyl-3-hydroxy-octanoyl-ACP + Nicotinamide adenine dinucleotide phosphate | cytosol | 1.1.1.100 | HMPREF9614_RS10040 or HMPREF9614_RS07700 or HMPREF9614_RS04540 | -
6-methyl-3-hydroxy-octanoyl-ACP hydro-lyase | 6-methyl-3-hydroxy-octanoyl-ACP -> 6-methyl-trans-oct-2-enoyl-ACP + Water | cytosol | 4.2.1.59 | - | -
6-methyl-trans-oct-2-enoyl-ACPNAD+ oxidoreductase (A-specific) | 6-methyl-trans-oct-2-enoyl-ACP + proton + Nicotinamide adenine dinucleotide - reduced -> 6-methyl-octanoyl-ACP + Nicotinamide adenine dinucleotide | cytosol | 1.3.1.9 | HMPREF9614_RS10045 | -
6-methyl-octanoyl-ACPmalonyl-[acyl-carrier-protein] C-acyltransferase (decarboxylating) | 6-methyl-octanoyl-ACP + proton + Malonyl-[acyl-carrier protein] -> 8-methyl-3-oxo-decanoyl-ACP + acyl carrier protein + Carbon dioxide | cytosol | 2.3.1.41 | HMPREF9614_RS01975 and HMPREF9614_RS01985 | -
8-methyl-3-oxo-decanoyl-ACPNADP+ oxidoreductase | 8-methyl-3-oxo-decanoyl-ACP + proton + Nicotinamide adenine dinucleotide phosphate - reduced <-> 8-methyl-3-hydroxy-decanoyl-ACP + Nicotinamide adenine dinucleotide phosphate | cytosol | 1.1.1.100 | HMPREF9614_RS04540 or HMPREF9614_RS07700 or HMPREF9614_RS10040 | -
8-methyl-3-hydroxy-decanoyl-ACP hydro-lyase | 8-methyl-3-hydroxy-decanoyl-ACP -> 8-methyl-trans-dec-2-enoyl-ACP + Water | cytosol | 4.2.1.59 | - | -
8-methyl-trans-dec-2-enoyl-ACPNAD+ oxidoreductase (A-specific) | 8-methyl-trans-dec-2-enoyl-ACP + proton + Nicotinamide adenine dinucleotide - reduced -> 8-methyl-decanoyl-ACP + Nicotinamide adenine dinucleotide | cytosol | 1.3.1.9 | HMPREF9614_RS10045 | -
8-methyl-decanoyl-ACPmalonyl-[acyl-carrier-protein] C-acyltransferase (decarboxylating) | 8-methyl-decanoyl-ACP + proton + Malonyl-[acyl-carrier protein] -> 10-methyl-3-oxo-dodecanoyl-ACP + acyl carrier protein + Carbon dioxide | cytosol | 2.3.1.41 | HMPREF9614_RS01975 and HMPREF9614_RS01985 | -
10-methyl-3-oxo-dodecanoyl-ACPNADP+ oxidoreductase | 10-methyl-3-oxo-dodecanoyl-ACP + proton + Nicotinamide adenine dinucleotide phosphate - reduced <-> 10-methyl-3-hydroxy-dodecanoyl-ACP + Nicotinamide adenine dinucleotide phosphate | cytosol | 1.1.1.100 | HMPREF9614_RS04540 or HMPREF9614_RS07700 or HMPREF9614_RS10040 | -
10-methyl-3-hydroxy-dodecanoyl-ACP hydro-lyase | 10-methyl-3-hydroxy-dodecanoyl-ACP -> 10-methyl-trans-dodec-2-enoyl-ACP + Water | cytosol | 4.2.1.59 | - | -
10-methyl-trans-dodec-2-enoyl-ACPNAD+ oxidoreductase (A-specific) | 10-methyl-trans-dodec-2-enoyl-ACP + proton + Nicotinamide adenine dinucleotide - reduced -> 10-methyl-dodecanoyl-ACP + Nicotinamide adenine dinucleotide | cytosol | 1.3.1.9 | HMPREF9614_RS10045 | -
10-methyl-dodecanoyl-ACPmalonyl-[acyl-carrier-protein] C-acyltransferase (decarboxylating) | 10-methyl-dodecanoyl-ACP + proton + Malonyl-[acyl-carrier protein] -> 12-methyl-3-oxo-tetra-decanoyl-ACP + acyl carrier protein + Carbon dioxide | cytosol | 2.3.1.41 | HMPREF9614_RS01975 and HMPREF9614_RS01985 | -
12-methyl-3-oxo-tetra-decanoyl-ACPNADP+ oxidoreductase | 12-methyl-3-oxo-tetra-decanoyl-ACP + proton + Nicotinamide adenine dinucleotide phosphate - reduced <-> 12-methyl-3-hydroxy-tetra-decanoyl-ACP + Nicotinamide adenine dinucleotide phosphate | cytosol | 1.1.1.100 | HMPREF9614_RS10040 or HMPREF9614_RS04540 or HMPREF9614_RS07700 | -
12-methyl-3-hydroxy-tetra-decanoyl-ACP hydro-lyase | 12-methyl-3-hydroxy-tetra-decanoyl-ACP -> 12-methyl-trans-tetra-dec-2-enoyl-ACP + Water | cytosol | 4.2.1.59 | - | -
12-methyl-trans-tetra-dec-2-enoyl-ACPNAD+ oxidoreductase (A-specific) | 12-methyl-trans-tetra-dec-2-enoyl-ACP + proton + Nicotinamide adenine dinucleotide - reduced -> 12-methyl-tetra-decanoyl-ACP + Nicotinamide adenine dinucleotide | cytosol | 1.3.1.9 | HMPREF9614_RS10045 | -
12-methyl-tetra-decanoyl-ACPmalonyl-[acyl-carrier-protein] C-acyltransferase (decarboxylating) | 12-methyl-tetra-decanoyl-ACP + proton + Malonyl-[acyl-carrier protein] -> 14-methyl-3-oxo-hexa-decanoyl-ACP + acyl carrier protein + Carbon dioxide | cytosol | 2.3.1.41 | HMPREF9614_RS01985 and HMPREF9614_RS01975 | -
14-methyl-3-oxo-hexa-decanoyl-ACPNADP+ oxidoreductase | 14-methyl-3-oxo-hexa-decanoyl-ACP + proton + Nicotinamide adenine dinucleotide phosphate - reduced <-> 14-methyl-3-hydroxy-hexa-decanoyl-ACP + Nicotinamide adenine dinucleotide phosphate | cytosol | 1.1.1.100 | HMPREF9614_RS07700 or HMPREF9614_RS04540 or HMPREF9614_RS10040 | -
14-methyl-3-hydroxy-hexa-decanoyl-ACP hydro-lyase | 14-methyl-3-hydroxy-hexa-decanoyl-ACP -> 14-methyl-trans-hexa-dec-2-enoyl-ACP + Water | cytosol | 4.2.1.59 | - | -
14-methyl-trans-hexa-dec-2-enoyl-ACPNAD+ oxidoreductase (A-specific) | 14-methyl-trans-hexa-dec-2-enoyl-ACP + proton + Nicotinamide adenine dinucleotide - reduced -> 14-methyl-hexa-decanoyl-ACP + Nicotinamide adenine dinucleotide | cytosol | 1.3.1.9 | HMPREF9614_RS10045 | -
10-methyl-trans-undec-2-enoyl-ACPNAD+ oxidoreductase (A-specific) | 10-methyl-trans-undec-2-enoyl-ACP + proton + Nicotinamide adenine dinucleotide - reduced -> 10-methyl-undecanoyl-ACP + Nicotinamide adenine dinucleotide | cytosol | 1.3.1.9 | HMPREF9614_RS10045 | -
10-methyl-undecanoyl-ACPmalonyl-[acyl-carrier-protein] C-acyltransferase (decarboxylating) | 10-methyl-undecanoyl-ACP + proton + Malonyl-[acyl-carrier protein] -> 12-methyl-3-oxo-tridecanoyl-ACP + acyl carrier protein + Carbon dioxide | cytosol | 2.3.1.41 | HMPREF9614_RS01985 and HMPREF9614_RS01975 | -
12-methyl-3-oxo-tridecanoyl-ACPNADP+ oxidoreductase | 12-methyl-3-oxo-tridecanoyl-ACP + proton + Nicotinamide adenine dinucleotide phosphate - reduced <-> 12-methyl-3-hydroxy-tridecanoyl-ACP + Nicotinamide adenine dinucleotide phosphate | cytosol | 1.1.1.100 | HMPREF9614_RS07700 or HMPREF9614_RS04540 or HMPREF9614_RS10040 | -
12-methyl-trans-tridec-2-enoyl-ACPNAD+ oxidoreductase (A-specific) | 12-methyl-trans-tridec-2-enoyl-ACP + proton + Nicotinamide adenine dinucleotide - reduced -> 12-methyl-tridecanoyl-ACP + Nicotinamide adenine dinucleotide | cytosol | 1.3.1.9 | HMPREF9614_RS10045 | -
12-methyl-tridecanoyl-ACPmalonyl-[acyl-carrier-protein] C-acyltransferase (decarboxylating) | 12-methyl-tridecanoyl-ACP + proton + Malonyl-[acyl-carrier protein] -> 14-methyl-3-oxo-pentadecanoyl-ACP + acyl carrier protein + Carbon dioxide | cytosol | 2.3.1.41 | HMPREF9614_RS01985 and HMPREF9614_RS01975 | -
14-methyl-3-oxo-pentadecanoyl-ACPNADP+ oxidoreductase | 14-methyl-3-oxo-pentadecanoyl-ACP + proton + Nicotinamide adenine dinucleotide phosphate - reduced <-> 14-methyl-3-hydroxy-pentadecanoyl-ACP + Nicotinamide adenine dinucleotide phosphate | cytosol | 1.1.1.100 | HMPREF9614_RS10040 or HMPREF9614_RS07700 or HMPREF9614_RS04540 | -
14-methyl-trans-pentadec-2-enoyl-ACPNAD+ oxidoreductase (A-specific) | 14-methyl-trans-pentadec-2-enoyl-ACP + proton + Nicotinamide adenine dinucleotide - reduced -> 14-methyl-pentadecanoyl-ACP + Nicotinamide adenine dinucleotide | cytosol | 1.3.1.9 | HMPREF9614_RS10045 | -
4-methyl-trans-pent-2-enoyl-ACPNAD+ oxidoreductase (A-specific) | 4-methyl-trans-pent-2-enoyl-ACP + proton + Nicotinamide adenine dinucleotide - reduced -> 4-methyl-pentanoyl-ACP + Nicotinamide adenine dinucleotide | cytosol | 1.3.1.9 | HMPREF9614_RS10045 | -
4-methyl-pentanoyl-ACPmalonyl-[acyl-carrier-protein] C-acyltransferase (decarboxylating) | 4-methyl-pentanoyl-ACP + proton + Malonyl-[acyl-carrier protein] -> 6-methyl-3-oxo-heptanoyl-ACP + acyl carrier protein + Carbon dioxide | cytosol | 2.3.1.41 | HMPREF9614_RS01985 and HMPREF9614_RS01975 | -
6-methyl-3-oxo-heptanoyl-ACPNADP+ oxidoreductase | 6-methyl-3-oxo-heptanoyl-ACP + proton + Nicotinamide adenine dinucleotide phosphate - reduced <-> 6-methyl-3-hydroxy-heptanoyl-ACP + Nicotinamide adenine dinucleotide phosphate | cytosol | 1.1.1.100 | HMPREF9614_RS10040 or HMPREF9614_RS04540 or HMPREF9614_RS07700 | -
6-methyl-trans-hept-2-enoyl-ACPNAD+ oxidoreductase (A-specific) | 6-methyl-trans-hept-2-enoyl-ACP + proton + Nicotinamide adenine dinucleotide - reduced -> 6-methyl-heptanoyl-ACP + Nicotinamide adenine dinucleotide | cytosol | 1.3.1.9 | HMPREF9614_RS10045 | -
6-methyl-heptanoyl-ACPmalonyl-[acyl-carrier-protein] C-acyltransferase (decarboxylating) | 6-methyl-heptanoyl-ACP + proton + Malonyl-[acyl-carrier protein] -> 8-methyl-3-oxo-nonanoyl-ACP + acyl carrier protein + Carbon dioxide | cytosol | 2.3.1.41 | HMPREF9614_RS01975 and HMPREF9614_RS01985 | -
8-methyl-3-oxo-nonanoyl-ACPNADP+ oxidoreductase | 8-methyl-3-oxo-nonanoyl-ACP + proton + Nicotinamide adenine dinucleotide phosphate - reduced <-> 8-methyl-3-hydroxy-nonanoyl-ACP + Nicotinamide adenine dinucleotide phosphate | cytosol | 1.1.1.100 | HMPREF9614_RS04540 or HMPREF9614_RS07700 or HMPREF9614_RS10040 | -
8-methyl-trans-non-2-enoyl-ACPNAD+ oxidoreductase (A-specific) | 8-methyl-trans-non-2-enoyl-ACP + proton + Nicotinamide adenine dinucleotide - reduced -> 8-methyl-nonanoyl-ACP + Nicotinamide adenine dinucleotide | cytosol | 1.3.1.9 | HMPREF9614_RS10045 | -
8-methyl-nonanoyl-ACPmalonyl-[acyl-carrier-protein] C-acyltransferase (decarboxylating) | 8-methyl-nonanoyl-ACP + proton + Malonyl-[acyl-carrier protein] -> 10-methyl-3-oxo-undecanoyl-ACP + acyl carrier protein + Carbon dioxide | cytosol | 2.3.1.41 | HMPREF9614_RS01985 and HMPREF9614_RS01975 | -
10-methyl-3-oxo-undecanoyl-ACPNADP+ oxidoreductase | 10-methyl-3-oxo-undecanoyl-ACP + proton + Nicotinamide adenine dinucleotide phosphate - reduced <-> 10-methyl-3-hydroxy-undecanoyl-ACP + Nicotinamide adenine dinucleotide phosphate | cytosol | 1.1.1.100 | HMPREF9614_RS04540 or HMPREF9614_RS07700 or HMPREF9614_RS10040 | -
3-hydroxyacyl-CoA dehydratase (3-hydroxybutanoyl-CoA) | (S)-3-hydroxybutanoyl-CoA(4-) <-> crotonoyl-CoA(4-) + Water | cytosol | 4.2.1.17 | WP_002515985.1 | -
3-hydroxyacyl-CoA dehydratase (3-hydroxyisobutyryl-CoA) | 2-Methylprop-2-enoyl-CoA + Water -> (S)-3-Hydroxyisobutyryl-CoA | cytosol | 4.2.1.17 | WP_002515985.1 | -
3-hydroxyacyl-CoA dehydratase (3-hydroxyoctanoyl-CoA) | (S)-3-Hydroxyoctanoyl-CoA <-> Water + trans-Oct-2-enoyl-CoA | cytosol | 4.2.1.17 | WP_002515985.1 | -
3-hydroxyacyl-CoA dehydratase (3-hydroxydecanoyl-CoA) | (S)-3-Hydroxydecanoyl-CoA <-> trans-Dec-2-enoyl-CoA + Water | cytosol | 4.2.1.17 | WP_002515985.1 | -
3-hydroxyacyl-CoA dehydratase (3-hydroxydodecanoyl-CoA) | (S)-3-Hydroxydodecanoyl-CoA <-> trans-Dodec-2-enoyl-CoA + Water | cytosol | 4.2.1.17 | WP_002515985.1 | -
3-hydroxyacyl-CoA dehydratase (3-hydroxytetradecanoyl-CoA) | (S)-3-Hydroxytetradecanoyl-CoA <-> Water + trans-Tetradec-2-enoyl-CoA | cytosol | 4.2.1.17 | WP_002515985.1 | -
3-hydroxyacyl-CoA dehydratase (3-hydroxyhexadecanoyl-CoA) | (S)-3-Hydroxyhexadecanoyl-CoA <-> Water + trans-Hexadec-2-enoyl-CoA | cytosol | 4.2.1.17 | WP_002515985.1 | -
2-Methylprop-2-enoyl-CoA (2-Methylbut-2-enoyl-CoA) | 2-methylcrotonoyl-CoA(4-) + Water <-> (2S,3S)-3-hydroxy-2-methylbutanoyl-CoA(4-) | cytosol | 4.2.1.17 | WP_002515985.1 | -
Fatty-Acid- Coenzyme A Ligase (Tetradecanoate) | ATP + Coenzyme A + tetradecanoate (n-C14:0) -> AMP + Diphosphate + Tetradecanoyl-CoA (n-C14:0CoA) | cytosol | 6.2.1.3 | HMPREF9614_RS09720 or HMPREF9614_RS05575 or HMPREF9614_RS04970 | -
C160 Fatty Acid Activation | ATP + Coenzyme A + Hexadecanoate (n-C16:0) -> AMP + Palmitoyl-CoA (n-C16:0CoA) + Diphosphate | cytosol | 6.2.1.3 | HMPREF9614_RS04970 or HMPREF9614_RS09720 or HMPREF9614_RS05575 | -
Fatty-Acid- Coenzyme A Ligase (Hexadecenoate) | ATP + Coenzyme A + Hexadecenoate (n-C16:1) <-> AMP + Hexadecenoyl-CoA (n-C16:1CoA) + Diphosphate | cytosol | - | HMPREF9614_RS09720 or HMPREF9614_RS05575 or HMPREF9614_RS04970 | -
C180 Fatty Acid Activation | ATP + Coenzyme A + octadecanoate (n-C18:0) -> AMP + Diphosphate + Stearoyl-CoA (n-C18:0CoA) | cytosol | 6.2.1.3 | HMPREF9614_RS09720 or HMPREF9614_RS05575 or HMPREF9614_RS04970 | -
C181 Fatty Acid Activation | ATP + Coenzyme A + octadecenoate (n-C18:1) -> AMP + Octadecenoyl-CoA (n-C18:1CoA) + Diphosphate | cytosol | 6.2.1.3 | HMPREF9614_RS04970 or HMPREF9614_RS05575 or HMPREF9614_RS09720 | -
fatty-acid--CoA ligase (ANTEISO15) | ATP + Coenzyme A + Fatty acid (Anteiso-C15:0) <-> fa4coa,Anteiso-C15:0 CoA Anteisopentadecanoyl-CoA + AMP + Diphosphate | cytosol | 6.2.1.3 | HMPREF9614_RS09720 or HMPREF9614_RS05575 or HMPREF9614_RS04970 | -
fatty-acid--CoA ligase (ANTEISO17) | ATP + Coenzyme A + Fatty acid (Anteiso-C17:0) <-> fa12coa,Anteiso-C17:0 CoA Anteisoheptadecanoyl-CoA + AMP + Diphosphate | cytosol | 6.2.1.3 | HMPREF9614_RS04970 or HMPREF9614_RS09720 or HMPREF9614_RS05575 | -
fatty-acid--CoA ligase (ISO14) | ATP + Coenzyme A + Fatty acid (Iso-C14:0) <-> AMP + fa1coa,Iso-C14:0 CoA Isotetradecanoyl-CoA + Diphosphate | cytosol | 6.2.1.3 | HMPREF9614_RS04970 or HMPREF9614_RS05575 or HMPREF9614_RS09720 | -
fatty-acid--CoA ligase (ISO15) | ATP + Coenzyme A + Fatty acid (Iso-C15:0) <-> AMP + fa3coa,Iso-C15:0 CoA Isopentadecanoyl-CoA + Diphosphate | cytosol | 6.2.1.3 | HMPREF9614_RS05575 or HMPREF9614_RS09720 or HMPREF9614_RS04970 | -
fatty-acid--CoA ligase (ISO16) | ATP + Coenzyme A + Fatty acid (iso-C16:0) <-> AMP + fa6coa,Iso-C16:0 CoA Isohexadecanoyl-CoA + Diphosphate | cytosol | 6.2.1.3 | HMPREF9614_RS04970 or HMPREF9614_RS05575 or HMPREF9614_RS09720 | -
fatty-acid--CoA ligase (ISO17) | ATP + Coenzyme A + Fatty acid (Iso-C17:0) <-> AMP + fa11coa, Iso-C17:0 CoA Isoheptadecanoyl-CoA + Diphosphate | cytosol | 6.2.1.3 | HMPREF9614_RS04970 or HMPREF9614_RS09720 or HMPREF9614_RS05575 | -
beta-ketoacyl-ACP synthase | Acetyl-ACP + proton + Malonyl-[acyl-carrier protein] -> acyl carrier protein + Acetoacetyl-ACP + Carbon dioxide | cytosol | 2.3.1.41 | HMPREF9614_RS01975 and HMPREF9614_RS01985 | -
3-oxoacyl-[acyl-carrier-protein] reductase (n-C4:0) | Acetoacetyl-ACP + proton + Nicotinamide adenine dinucleotide phosphate - reduced <-> (3R)-3-Hydroxyacyl-[acyl-carrier protein] + Nicotinamide adenine dinucleotide phosphate | cytosol | 1.1.1.100 | HMPREF9614_RS07700 or HMPREF9614_RS04540 or HMPREF9614_RS10040 | -
3-hydroxyacyl-[acyl-carrier-protein] dehydratase (n-C4:0) | (3R)-3-Hydroxyacyl-[acyl-carrier protein] -> But-2-enoyl-[acyl-carrier protein] + Water | cytosol | 4.2.1.59 | - | -
enoyl-[acyl-carrier-protein] reductase (NADH) (n-C4:0) | But-2-enoyl-[acyl-carrier protein] + proton + Nicotinamide adenine dinucleotide - reduced -> Butyryl-ACP (n-C4:0ACP) + Nicotinamide adenine dinucleotide | cytosol | 1.3.1.9 | HMPREF9614_RS10045 | -
3-oxoacyl-[acyl-carrier-protein] synthase (n-C6:0) | Butyryl-ACP (n-C4:0ACP) + proton + Malonyl-[acyl-carrier protein] -> 3-Oxohexanoyl-[acyl-carrier protein] + acyl carrier protein + Carbon dioxide | cytosol | 2.3.1.41 | HMPREF9614_RS01975 and HMPREF9614_RS01985 | -
3-oxoacyl-[acyl-carrier-protein] reductase (n-C6:0) | 3-Oxohexanoyl-[acyl-carrier protein] + proton + Nicotinamide adenine dinucleotide phosphate - reduced <-> (R)-3-Hydroxyhexanoyl-[acyl-carrier protein] + Nicotinamide adenine dinucleotide phosphate | cytosol | 1.1.1.100 | HMPREF9614_RS10040 or HMPREF9614_RS07700 or HMPREF9614_RS04540 | -
3-hydroxyacyl-[acyl-carrier-protein] dehydratase (n-C6:0) | (R)-3-Hydroxyhexanoyl-[acyl-carrier protein] -> Water + trans-Hex-2-enoyl-[acyl-carrier protein] | cytosol | 4.2.1.59 | - | -
enoyl-[acyl-carrier-protein] reductase (NADH) (n-C6:0) | proton + Nicotinamide adenine dinucleotide - reduced + trans-Hex-2-enoyl-[acyl-carrier protein] -> Hexanoyl-ACP (n-C6:0ACP) + Nicotinamide adenine dinucleotide | cytosol | 1.3.1.9 | HMPREF9614_RS10045 | -
3-oxoacyl-[acyl-carrier-protein] synthase (n-C8:0) | proton + Hexanoyl-ACP (n-C6:0ACP) + Malonyl-[acyl-carrier protein] -> 3-Oxooctanoyl-[acyl-carrier protein] + acyl carrier protein + Carbon dioxide | cytosol | 2.3.1.41 | HMPREF9614_RS01975 and HMPREF9614_RS01985 | -
3-oxoacyl-[acyl-carrier-protein] reductase (n-C8:0) | 3-Oxooctanoyl-[acyl-carrier protein] + proton + Nicotinamide adenine dinucleotide phosphate - reduced <-> (R)-3-Hydroxyoctanoyl-[acyl-carrier protein] + Nicotinamide adenine dinucleotide phosphate | cytosol | 1.1.1.100 | HMPREF9614_RS10040 or HMPREF9614_RS04540 or HMPREF9614_RS07700 | -
3-hydroxyacyl-[acyl-carrier-protein] dehydratase (n-C8:0) | (R)-3-Hydroxyoctanoyl-[acyl-carrier protein] -> Water + trans-Oct-2-enoyl-[acyl-carrier protein] | cytosol | 4.2.1.59 | - | -
enoyl-[acyl-carrier-protein] reductase (NADH) (n-C8:0) | proton + Nicotinamide adenine dinucleotide - reduced + trans-Oct-2-enoyl-[acyl-carrier protein] -> Nicotinamide adenine dinucleotide + Octanoyl-ACP (n-C8:0ACP) | cytosol | 1.3.1.9 | HMPREF9614_RS10045 | -
3-oxoacyl-[acyl-carrier-protein] synthase (n-C10:0) | proton + Malonyl-[acyl-carrier protein] + Octanoyl-ACP (n-C8:0ACP) -> 3-Oxodecanoyl-[acyl-carrier protein] + acyl carrier protein + Carbon dioxide | cytosol | 2.3.1.41 | HMPREF9614_RS01985 and HMPREF9614_RS01975 | -
3-oxoacyl-[acyl-carrier-protein] reductase (n-C10:0) | 3-Oxodecanoyl-[acyl-carrier protein] + proton + Nicotinamide adenine dinucleotide phosphate - reduced <-> (R)-3-Hydroxydecanoyl-[acyl-carrier protein] + Nicotinamide adenine dinucleotide phosphate | cytosol | 1.1.1.100 | HMPREF9614_RS07700 or HMPREF9614_RS04540 or HMPREF9614_RS10040 | -
3-hydroxyacyl-[acyl-carrier-protein] dehydratase (n-C10:0) | (R)-3-Hydroxydecanoyl-[acyl-carrier protein] -> Water + trans-Dec-2-enoyl-[acyl-carrier protein] | cytosol | 4.2.1.59 | - | -
enoyl-[acyl-carrier-protein] reductase (NADH) (n-C10:0) | proton + Nicotinamide adenine dinucleotide - reduced + trans-Dec-2-enoyl-[acyl-carrier protein] -> Decanoyl-ACP (n-C10:0ACP) + Nicotinamide adenine dinucleotide | cytosol | 1.3.1.9 | HMPREF9614_RS10045 | -
3-oxoacyl-[acyl-carrier-protein] synthase (n-C12:0) | Decanoyl-ACP (n-C10:0ACP) + proton + Malonyl-[acyl-carrier protein] -> 3-Oxododecanoyl-[acyl-carrier protein] + acyl carrier protein + Carbon dioxide | cytosol | 2.3.1.41 | HMPREF9614_RS01975 and HMPREF9614_RS01985 | -
3-oxoacyl-[acyl-carrier-protein] reductase (n-C12:0) | 3-Oxododecanoyl-[acyl-carrier protein] + proton + Nicotinamide adenine dinucleotide phosphate - reduced <-> (R)-3-Hydroxydodecanoyl-[acyl-carrier protein] + Nicotinamide adenine dinucleotide phosphate | cytosol | 1.1.1.100 | HMPREF9614_RS10040 or HMPREF9614_RS07700 or HMPREF9614_RS04540 | -
3-hydroxyacyl-[acyl-carrier-protein] dehydratase (n-C12:0) | (R)-3-Hydroxydodecanoyl-[acyl-carrier protein] -> Water + trans-Dodec-2-enoyl-[acyl-carrier protein] | cytosol | 4.2.1.59 | - | -
enoyl-[acyl-carrier-protein] reductase (NADH) (n-C12:0) | proton + Nicotinamide adenine dinucleotide - reduced + trans-Dodec-2-enoyl-[acyl-carrier protein] -> Dodecanoyl-ACP (n-C12:0ACP) + Nicotinamide adenine dinucleotide | cytosol | 1.3.1.9 | HMPREF9614_RS10045 | -
3-oxoacyl-[acyl-carrier-protein] synthase (n-C14:0) | Dodecanoyl-ACP (n-C12:0ACP) + proton + Malonyl-[acyl-carrier protein] -> 3-Oxotetradecanoyl-[acyl-carrier protein] + acyl carrier protein + Carbon dioxide | cytosol | 2.3.1.41 | HMPREF9614_RS01985 and HMPREF9614_RS01975 | -
3-oxoacyl-[acyl-carrier-protein] reductase (n-C14:0) | 3-Oxotetradecanoyl-[acyl-carrier protein] + proton + Nicotinamide adenine dinucleotide phosphate - reduced <-> (R)-3-Hydroxytetradecanoyl-[acyl-carrier protein] + Nicotinamide adenine dinucleotide phosphate | cytosol | 1.1.1.100 | HMPREF9614_RS10040 or HMPREF9614_RS04540 or HMPREF9614_RS07700 | -
3-hydroxyacyl-[acyl-carrier-protein] dehydratase (n-C14:0) | (R)-3-Hydroxytetradecanoyl-[acyl-carrier protein] -> Water + trans-Tetradec-2-enoyl-[acyl-carrier protein] | cytosol | 4.2.1.59 | - | -
enoyl-[acyl-carrier-protein] reductase (NADH) (n-C14:0) | proton + Nicotinamide adenine dinucleotide - reduced + trans-Tetradec-2-enoyl-[acyl-carrier protein] -> Myristoyl-ACP (n-C14:0ACP) + Nicotinamide adenine dinucleotide | cytosol | 1.3.1.9 | HMPREF9614_RS10045 | -
3-oxoacyl-[acyl-carrier-protein] synthase (n-C16:0) | proton + Malonyl-[acyl-carrier protein] + Myristoyl-ACP (n-C14:0ACP) -> 3-Oxohexadecanoyl-[acyl-carrier protein] + acyl carrier protein + Carbon dioxide | cytosol | 2.3.1.41 | HMPREF9614_RS01975 and HMPREF9614_RS01985 | -
3-oxoacyl-[acyl-carrier-protein] reductase (n-C16:0) | 3-Oxohexadecanoyl-[acyl-carrier protein] + proton + Nicotinamide adenine dinucleotide phosphate - reduced <-> R-3-hydroxypalmitoyl-[acyl-carrier protein] + Nicotinamide adenine dinucleotide phosphate | cytosol | 1.1.1.100 | HMPREF9614_RS10040 or HMPREF9614_RS07700 or HMPREF9614_RS04540 | -
3-hydroxyacyl-[acyl-carrier-protein] dehydratase (n-C16:0) | R-3-hydroxypalmitoyl-[acyl-carrier protein] -> Water + trans-Hexadec-2-enoyl-[acyl-carrier protein] | cytosol | 4.2.1.59 | - | -
enoyl-[acyl-carrier-protein] reductase (NADH) (n-C16:0) | proton + Nicotinamide adenine dinucleotide - reduced + trans-Hexadec-2-enoyl-[acyl-carrier protein] -> Nicotinamide adenine dinucleotide + Palmitoyl-ACP (n-C16:0ACP) | cytosol | 1.3.1.9 | HMPREF9614_RS10045 | -
3-oxoacyl-[acyl-carrier-protein] synthase (n-C18:0) | proton + Malonyl-[acyl-carrier protein] + Palmitoyl-ACP (n-C16:0ACP) -> 3-Oxooctadecanoyl-[acyl-carrier protein] + acyl carrier protein + Carbon dioxide | cytosol | 2.3.1.41 | HMPREF9614_RS01985 and HMPREF9614_RS01975 | -
3-oxoacyl-[acyl-carrier-protein] reductase (n-C18:0) | 3-Oxooctadecanoyl-[acyl-carrier protein] + proton + Nicotinamide adenine dinucleotide phosphate - reduced <-> (R)-3-Hydroxyoctadecanoyl-[acyl-carrier protein] + Nicotinamide adenine dinucleotide phosphate | cytosol | 1.1.1.100 | HMPREF9614_RS04540 or HMPREF9614_RS07700 or HMPREF9614_RS10040 | -
3-hydroxyacyl-[acyl-carrier-protein] dehydratase (n-C18:0) | (R)-3-Hydroxyoctadecanoyl-[acyl-carrier protein] -> Water + trans-octadec-2-enoyl-[acyl-carrier protein] | cytosol | 4.2.1.59 | - | -
enoyl-[acyl-carrier-protein] reductase (NADH) (n-C18:0) | proton + Nicotinamide adenine dinucleotide - reduced + trans-octadec-2-enoyl-[acyl-carrier protein] -> Nicotinamide adenine dinucleotide + Octadecanoyl-ACP (n-C18:0ACP) | cytosol | 1.3.1.9 | HMPREF9614_RS10045 | -